One subsystem of AGORA 1.03 Vibrio furnissii NCTC 11218, a genome-scale metabolic model of Vibrio furnissii NCTC 11218: 13 reactions and 18 genes.

- 5-amino-1-(5-phospho-D-ribosyl)imidazole-4-carboxylate + H+ => 5-amino-1-(5-phospho-D-ribosyl)imidazole + CO2 in the cytosol. 5aizc decarboxylase, encoded by (g.3645.peg.1765 and g.3645.peg.1896) or g.3645.peg.1765 or g.3645.peg.1896.
- Adenosine + H2O + H+ => Inosine + Ammonium in the cytosol. Adenosine Deaminase (EC 3.5.4.4), encoded by g.3645.peg.1138 or g.3645.peg.3391.
- Inosine + phosphate <=> Hypoxanthine + alpha-D-Ribose 1-phosphate in the cytosol. Purine-Nucleoside Phosphorylase (Inosine) (EC 2.4.2.1, 2.4.2.15), encoded by (g.3645.peg.3659 or g.3645.peg.1732) or g.3645.peg.3545.
- Deoxyinosine + phosphate <=> 2-Deoxy-D-ribose 1-phosphate + Hypoxanthine in the cytosol. Purine-Nucleoside Phosphorylase (Deoxyinosine) (EC 2.4.2.1, 2.4.2.4), encoded by (g.3645.peg.1732 or g.3645.peg.3659) or g.3645.peg.3545.
- 2-deoxyadenosine + phosphate <=> 2-Deoxy-D-ribose 1-phosphate + Adenine in the cytosol. Purine-Nucleoside Phosphorylase (Deoxyadenosine) (EC 2.4.2.1), encoded by (g.3645.peg.1732 or g.3645.peg.3659) or g.3645.peg.3545.
- Deoxyguanosine + phosphate <=> 2-Deoxy-D-ribose 1-phosphate + Guanine in the cytosol. Purine-Nucleoside Phosphorylase (Deoxyguanosine) (EC 2.4.2.1, 2.4.2.4), encoded by (g.3645.peg.1732 or g.3645.peg.3659) or g.3645.peg.3545.
- Guanine + H2O + H+ => Ammonium + Xanthine in the cytosol. Guanine Deaminase (EC 3.5.4.3), encoded by (g.3645.peg.2277 or g.3645.peg.3569) or (g.3645.peg.1138 or g.3645.peg.3391).
- 5-Phospho-alpha-D-ribose 1-diphosphate + Xanthine => Diphosphate + Xanthosine 5-phosphate in the cytosol. xanthine phosphoribosyltransferase (EC 2.4.2.22, 2.4.2.8), encoded by (g.3645.peg.2378 or g.3645.peg.4179) or g.3645.peg.960.
- H2O + NAD+ + Xanthine => H+ + NADH + Urate in the cytosol. Xanthine:NAD+ Oxidoreductase, encoded by g.3645.peg.2692 or unknown genes and g.3645.peg.2994).
- H2O + O2 + Urate <=> 5-Hydroxyisourate + Hydrogen peroxide in the cytosol. urate[c]:oxygen oxidoreductase (EC 1.7.3.3), encoded by g.3645.peg.2873.
- Guanosine + phosphate <=> Guanine + alpha-D-Ribose 1-phosphate in the cytosol. Purine-Nucleoside Phosphorylase (Guanosine) (EC 2.4.2.1, 2.4.2.15), encoded by (g.3645.peg.3659 or g.3645.peg.1732) or g.3645.peg.3545.
- H2O + IMP => Inosine + phosphate in the cytosol. 5-Nucleotidase (IMP) (EC 3.1.3.5, 3.1.3.99), encoded by g.3645.peg.2896 or g.3645.peg.223.
- H2O + Ureidoglycine <=> Ammonium + (-)-Ureidoglycolate in the cytosol. Ureidoglycine aminohydrolase, encoded by g.3645.peg.1911.

Genes: g.3645.peg.1765, g.3645.peg.1896, g.3645.peg.1138, g.3645.peg.3391, g.3645.peg.2277, g.3645.peg.3569, g.3645.peg.2896, g.3645.peg.223, g.3645.peg.1732, g.3645.peg.3659, g.3645.peg.3545, g.3645.peg.2873, g.3645.peg.1911, g.3645.peg.2378, g.3645.peg.4179, g.3645.peg.960, g.3645.peg.2692, g.3645.peg.2994

Subsystem: Purine catabolism